376_genome (pavan-kumar-s/community_modelling): PWY1YI0-6
Organism: an organism or community that the file does not name
3 reactions and 10 genes.

1. Ferrocytochrome-c:oxygen oxidoreductase, EC 1.9.3.1
   4 H+ + O2 + 4 Cytochrome c2+ -> 2 H2O + 4 Cytochrome c3+  (cytosol)
   Genes: NODE_2_601539_602405

2. quinone reductase, EC 7.1.1.2, 1.6.5.3
   H+ + NADH + Menaquinone 7 -> NAD + mql7  (cytosol)
   Genes: (NODE_11_6861_8081 or NODE_8_247835_246216) and NODE_2_279725_281491 and NODE_2_281529_283274 and (NODE_7_201085_202752 or NODE_7_202899_204320) and NODE_7_204490_205722 and NODE_7_196755_197843 and NODE_7_198353_199336

3. quinone reductase, EC 7.1.1.2, 1.6.5.3
   H+ + NADH + 2-Demethylmenaquinone 8 -> NAD + 2-Demethylmenaquinol 8  (cytosol)
   Genes: (NODE_11_6861_8081 or NODE_8_247835_246216) and NODE_2_279725_281491 and NODE_2_281529_283274 and (NODE_7_201085_202752 or NODE_7_202899_204320) and NODE_7_204490_205722 and NODE_7_196755_197843 and NODE_7_198353_199336